Arginine and proline metabolism in an organism or community that the file does not name
Subsystem of Streptococcus_37 (cgj-tang/MAMBO_MCMC_run), a genome-scale metabolic model of an organism or community that the file does not name. It holds 9 reactions and 6 genes.
The model file names no subsystems; reactions are grouped by the subsystem or pathway that their identifiers have in BiGG, VMH, KEGG or MetaCyc, so a group may be only a fragment of its pathway.

1. L-Proline:NAD+ 5-oxidoreductase, EC 1.5.1.2
   NAD + L-Proline <-> NADH + H+ + 1-Pyrroline-5-carboxylate  (cytosol_0)
   Genes: kb|g.3258.peg.1414

2. L-Proline:NADP+ 5-oxidoreductase, EC 1.5.1.2
   NADP + L-Proline <-> NADPH + H+ + 1-Pyrroline-5-carboxylate  (cytosol_0)
   Genes: kb|g.3258.peg.1414

3. L-Arginine iminohydrolase, EC 3.5.3.6
   H2O + L-Arginine -> NH3 + Citrulline  (cytosol_0)
   Genes: kb|g.3258.peg.834

4. ATP:L-glutamate 5-phosphotransferase, EC 2.7.2.11
   ATP + L-Glutamate + H+ <-> ADP + L-Glutamyl 5-phosphate  (cytosol_0)
   Genes: kb|g.3258.peg.1756

5. L-Glutamate-5-semialdehyde:NADP+ 5-oxidoreductase (phosphorylationg), EC 1.2.1.41
   NADPH + L-Glutamyl 5-phosphate -> NADP + Phosphate + L-Glutamate5-semialdehyde  (cytosol_0)
   Genes: kb|g.3258.peg.1441

6. L-glutamate 5-semialdehyde dehydratase (spontaneous)
   L-Glutamate5-semialdehyde -> H2O + H+ + 1-Pyrroline-5-carboxylate  (cytosol_0)
   Genes: unknown gene

7. L-Ornithine:2-oxo-acid aminotransferase, EC 2.6.1.13
   L-Glutamate + L-Glutamate5-semialdehyde -> 2-Oxoglutarate + Ornithine  (cytosol_0)
   Genes: unknown gene

8. Carbamoyl-phosphate:L-ornithine carbamoyltransferase, EC 2.1.3.3
   Ornithine + Carbamoylphosphate -> Phosphate + 2 H+ + Citrulline  (cytosol_0)
   Genes: kb|g.3258.peg.966

9. Agmatine iminohydrolase, EC 3.5.3.12
   H2O + Agmatine -> NH3 + N-Carbamoylputrescine  (cytosol_0)
   Genes: kb|g.3258.peg.1095

Genes: kb|g.3258.peg.1414, kb|g.3258.peg.834, kb|g.3258.peg.1441, kb|g.3258.peg.1756, kb|g.3258.peg.1095, kb|g.3258.peg.966